# De Novo Triacylglycerol Biosynthesis TG(18:0/18:3(6Z,9Z,12Z)/20:3(5Z,8Z,11Z)) (SMP0018609, PW019484)

Organism: Homo sapiens
Category: Metabolic

## Description
A triglyceride (TG, triacylglycerol, TAG, or triacylglyceride) is an ester derived from glycerol and three fatty acids. Triglycerides are the main constituents of body fat in humans and other animals, as well as vegetable fat. They are also present in the blood to enable the bidirectional transference of adipose fat and blood glucose from the liver, and are a major component of human skin oils. (Wikipedia) De novo biosynthesis of triglycerides is also known as the phosphatidic acid pathway, and it is mainly associated with the liver and adipose tissue. All membrane-localized enzymes are coloured dark green in the image. First, dihydroxyacetone phosphate (or glycerone phosphate) from glycolysis is used by the cytosolic enzyme glycerol-3-phosphate dehydrogenase [NAD(+)] to synthesize sn-glycerol 3-phosphate. Second, the mitochondrial outer membrane enzyme glycerol-3-phosphate acyltransferase esterifies an acyl-group to the sn-1 position of sn-glycerol 3-phosphate to form 1-acyl-sn-glycerol 3-phosphate (lysophosphatidic acid or LPA). The next three steps are localized to the endoplasmic reticulum membrane. The enzyme 1-acyl-sn-glycerol-3-phosphate acyltransferase converts LPA into phosphatidic acid (1,2-diacyl-sn-glycerol 3-phosphate) by esterifying an acyl-group to the sn-2 position of the glycerol backbone. Next, magnesium-dependent phosphatidate phosphatase catalyzes the conversion of phosphatidic acid into diacylglycerol. Last, the enzyme diacylglycerol O-acyltransferase synthesizes triacylglycerol from diacylglycerol and a fatty acyl-CoA.

## Steps
1. NADH + Dihydroxyacetone phosphate + Hydrogen Ion => NAD + Glycerol 3-phosphate; catalysed by Glycerol-3-phosphate dehydrogenase [NAD(+)], cytoplasmic (GPD1)
2. Stearoyl-CoA + Glycerol 3-phosphate => Coenzyme A + LPA(18:0/0:0); catalysed by Glycerol-3-phosphate acyltransferase 1, mitochondrial (GPAM)
3. LPA(18:0/0:0) + gamma-Linolenoyl-CoA => Coenzyme A + PA(18:0/18:3(6Z,9Z,12Z)); catalysed by 1-acyl-sn-glycerol-3-phosphate acyltransferase alpha (AGPAT1)
4. PA(18:0/18:3(6Z,9Z,12Z)) + Water => DG(18:0/18:3(6Z,9Z,12Z)/0:0) + Phosphate; catalysed by Phosphatidate phosphatase LPIN1 (LPIN1)
5. DG(18:0/18:3(6Z,9Z,12Z)/0:0) + Meadoyl-CoA => Coenzyme A + TG(18:0/18:3(6Z,9Z,12Z)/20:3(5Z,8Z,11Z)); catalysed by Diacylglycerol O-acyltransferase 1 (DGAT1)

## Linked pathways
Glycolysis via Dihydroxyacetone phosphate

## Proteins
Glycerol-3-phosphate acyltransferase 1, mitochondrial (GPAM, Q9HCL2); Glycerol-3-phosphate dehydrogenase [NAD(+)], cytoplasmic (GPD1, P21695); 1-acyl-sn-glycerol-3-phosphate acyltransferase alpha (AGPAT1, Q99943); Diacylglycerol O-acyltransferase 1 (DGAT1, O75907); Phosphatidate phosphatase LPIN1 (LPIN1, Q14693)

## Metabolites
Coenzyme A; DG(18:0/18:3(6Z,9Z,12Z)/0:0); Dihydroxyacetone phosphate; Glycerol 3-phosphate; Hydrogen Ion; LPA(18:0/0:0); Meadoyl-CoA; NAD; NADH; PA(18:0/18:3(6Z,9Z,12Z)); Phosphate; Stearoyl-CoA; TG(18:0/18:3(6Z,9Z,12Z)/20:3(5Z,8Z,11Z)); Water; gamma-Linolenoyl-CoA

## References
PMID 18238778, PMID 21873652, PMID 16214399, PMID 8944226, PMID 24549054, PMID 7772607, PMID 14702039, PMID 17974005